1496.6007.PATRIC.KEGGprot.bhi (csbl/cdifficile_diet_interactions): Methane metabolism
Organism: an organism or community that the file does not name
15 reactions and 29 genes.
The model file names no subsystems; reactions are grouped by the subsystem or pathway that their identifiers have in BiGG, VMH, KEGG or MetaCyc, so a group may be only a fragment of its pathway.
The model names genes by KEGG entries, such as cdc:CD196_0388. These are probably homologs, not this organism's own genes.

- Glycerone-phosphate + Glyceraldehyde3-phosphate ⇌ D-fructose-1,6-bisphosphate in the cytosol. Fructose-Bisphosphate Aldolase, Putative (EC 4.1.2.13), encoded by cdc:CD196_0388 or cdc:CD196_2932.
- H2O + D-fructose-1,6-bisphosphate ⇌ Phosphate + D-fructose-6-phosphate in the cytosol. Fructose-1,6-Bisphosphatase, Putative / D-Fructose-1,6-Bisphosphate 1-Phosphohydrolase, Putative / Fbpase, Putative (EC 3.1.3.11), encoded by cdf:CD630_11910.
- D-arabino-6-Phospho-hex-3-ulose ⇌ D-fructose-6-phosphate in the cytosol. D-Arabino-Hex-3-Ulose-6-Phosphate Isomerase (EC 5.3.1.27), encoded by ast:Asulf_00165 or lbm:DS830_06210.
- ATP + D-fructose-6-phosphate ⇌ ADP + H+ + D-fructose-1,6-bisphosphate in the cytosol. Phosphofructokinase (EC 2.7.1.11), encoded by pdc:CDIF630_03359 or cdf:CD630_31100 or cdf:CD630_33950.
- CO2 + 3 H+ + Reducedferredoxin ⇌ CO + H2O + Oxidizedferredoxin in the cytosol. carbon-monoxide,water:ferredoxin oxidoreductase (EC 1.2.7.4), encoded by tfr:BR63_06570 or dhy:DESAM_22496 or cdf:CD630_01740 or cdf:CD630_01750 or cdf:CD630_07160.
- 5-Methyl-H4MPT + CoA + CO → Acetyl-CoA + H+ + H4MPT in the cytosol. Carbon Monoxide Dehydrogenase/Acetyl-Coa Synthase (Codh/Acs) (EC 1.2.7.4, 1.2.99.2, 2.1.1.-), encoded by cdf:CD630_07250 or cdf:CD630_07260.
- H4MPT + L-Serine ⇌ 5,10-Methylenetetrahydromethanopterin + H2O + Glycine in the cytosol. 5,10-methylenetetrahydromethanopterin:glycine hydroxymethyltransferase (EC 2.1.2.-, 2.1.2.1), encoded by cdf:CD630_28340 or cdf:CD630_27260.
- Formylmethanofuran + H2O ⇌ Methanofuran + Formate in the cytosol. rxn07849 (EC 1.2.99.5), encoded by dfl:DFE_1350 or dth:DICTH_1969 or pdc:CDIF630_00293.
- NADP + Formate → NADPH + CO2 in the cytosol. Formate dehydrogenase (NADP+) (EC 1.17.1.10, 1.2.1.43), encoded by chy:CHY_0733 or psel:GM415_12865.
- CoM-S-S-CoB + Dihydromethanophenazine ⇌ HTP + Methanophenazine + CoM in the cytosol. Coenzyme B:coenzyme M:methanophenazine oxidoreductase (EC 1.8.98.1), encoded by mhaz:BHR79_08975.
- (CH3)2NH + CoM ⇌ Methanamine + Methyl CoM in the cytosol. dimethylamine:5-hydroxybenzimidazolylcobamide Co-methyltransferase (EC 2.1.1.249), encoded by psor:RSJ16_09065.
- L-Glutamate + Methanamine ⇌ N-Methyl-L-glutamate + NH3 in the cytosol. Methylamine:L-glutamate N-methyltransferase (EC 2.1.1.21), encoded by pdc:CDIF630_00947.
- 7,8-didemethyl-8-hydroxy-5-deazariboflavin + lactyl-(2)-diphospho-(5')-guanosine → 10-[(2S,3S,4R)-5-{[(1S)-1-carboxylatoethyl phosphonato]oxy}-2,3,4-trihydroxypentyl]-8-hydroxy- 2,4-dioxo-2H,3H,4H,10H-pyrimido[4,5-b]quinolin-3-ide + H+ + GMP in the cytosol. (2S)-Lactyl-2-Diphospho-5'-Guanosine:7,8-Didemethyl-8-Hydroxy-5-Deazariboflavin Lactylphosphotransferase (EC 2.7.8.28), encoded by mfv:Mfer_0319.
- 10-[(2S,3S,4R)-5-{[(1S)-1-carboxylatoethyl phosphonato]oxy}-2,3,4-trihydroxypentyl]-8-hydroxy- 2,4-dioxo-2H,3H,4H,10H-pyrimido[4,5-b]quinolin-3-ide + L-Glutamate + GTP → Coenzyme F420-1 + Phosphate + GDP + H+ in the cytosol. L-glutamate:coenzyme F420-0 ligase (GDP-forming) (EC 6.3.2.31), encoded by kbs:EPA93_18905 or rxy:Rxyl_0973 or mst:Msp_1402.
- Coenzyme F420-1 + L-Glutamate + GTP → Coenzyme F420 + Phosphate + GDP + H+ in the cytosol. L-glutamate:coenzyme F420-1 ligase (GDP-forming) (EC 6.3.2.34), encoded by kbs:EPA93_18905 or rxy:Rxyl_0973 or mst:Msp_1402.

Genes: cdf:CD630_28340, cdf:CD630_27260, chy:CHY_0733, psel:GM415_12865, cdc:CD196_0388, cdc:CD196_2932, kbs:EPA93_18905, rxy:Rxyl_0973, mst:Msp_1402, ast:Asulf_00165, lbm:DS830_06210, tfr:BR63_06570, dhy:DESAM_22496, cdf:CD630_01740, cdf:CD630_01750, cdf:CD630_07160, dfl:DFE_1350, dth:DICTH_1969, pdc:CDIF630_00293, mhaz:BHR79_08975, cdf:CD630_11910, psor:RSJ16_09065, cdf:CD630_07250, cdf:CD630_07260, pdc:CDIF630_03359, cdf:CD630_31100, cdf:CD630_33950, pdc:CDIF630_00947, mfv:Mfer_0319